One subsystem of EMBL GEMs Mogibacterium timidum ATCC 33093, a genome-scale metabolic model of Mogibacterium timidum ATCC 33093: 10 reactions and 8 genes.
The model file names no subsystems; reactions are grouped by the subsystem or pathway that their identifiers have in BiGG, VMH, KEGG or MetaCyc, so a group may be only a fragment of its pathway.

- ATP + Formate + 5,6,7,8-Tetrahydrofolate => 10-Formyltetrahydrofolate + ADP + Phosphate in the cytosol. Formate-tetrahydrofolate ligase (EC 6.3.4.3), encoded by HMPREF0581_RS08135.
- H2O + 5,10-Methenyltetrahydrofolate <=> 10-Formyltetrahydrofolate + H+ in the cytosol. Methenyltetrahydrofolate cyclohydrolase (EC 3.5.4.9), encoded by HMPREF0581_RS08135 or WP_084645299.1 or WP_084645330.1.
- Glycolaldehyde + H2O + Nicotinamide adenine dinucleotide => Glycolate + 2 H+ + Nicotinamide adenine dinucleotide - reduced in the cytosol. Glycolaldehyde dehydrogenase (EC 1.2.1.21), no gene assigned.
- ATP + 2 Amino 4 hydroxy 6 hydroxymethyl 7 8 dihydropteridine => AMP + H+ + 2 Amino 4 hydroxy 6 hydroxymethyl 7 8 dihydropteridine diphosphate in the cytosol. 2-amino-4-hydroxy-6-hydroxymethyldihydropteridine diphosphokinase, encoded by folK.
- 4-Aminobenzoate + 2 Amino 4 hydroxy 6 hydroxymethyl 7 8 dihydropteridine diphosphate => Dihydropteroate + Diphosphate in the cytosol. Dihydropteroate synthase (EC 2.5.1.15), encoded by folP.
- 5,10-Methylenetetrahydrofolate + Nicotinamide adenine dinucleotide phosphate <=> 5,10-Methenyltetrahydrofolate + Nicotinamide adenine dinucleotide phosphate - reduced in the cytosol. Methylenetetrahydrofolate dehydrogenase (NADP) (EC 1.5.1.5), encoded by WP_084645299.1.
- H2O + 5,10-Methenyltetrahydrofolate => 5-Formyltetrahydrofolate + H+ in the cytosol. Tetrahydrofolate aminomethyltransferase (EC 2.1.2.10), encoded by WP_084645307.1.
- 5-Formyltetrahydrofolate + ATP => ADP + 5,10-Methenyltetrahydrofolate + Phosphate in the cytosol. 5 formethyltetrahydrofolate cyclo ligase (EC 6.3.3.2), encoded by WP_084645292.1.
- 7,8-Dihydrofolate + Nicotinamide adenine dinucleotide phosphate <=> Nicotinamide adenine dinucleotide phosphate - reduced + Folate in the cytosol. Dihydrofolate reductase, encoded by WP_036379769.1.
- Nicotinamide adenine dinucleotide phosphate - reduced + Folate => 7,8-Dihydrofolate + Nicotinamide adenine dinucleotide phosphate in the cytosol. Folate reductase (EC 1.5.1.3), encoded by WP_036379769.1.

Subsystem: Folate Metabolism